Flagellar assembly - Xanthomonas oryzae pv. oryzae PXO86
KEGG pathway xoy02040
Organism: Xanthomonas oryzae pv. oryzae PXO86 (Prokaryotes > Bacteria > other Gammaproteobacteria > Xanthomonas)
Genes are placed on KEGG's reference pathway by orthology. The organism may not use every step.
Class: Cellular Processes > Cell motility

Genes:
  AZ54_11130: flagellar hook-basal body protein [K02408]
  fliF (AZ54_11125): flagellar M-ring protein FliF [K02409]
  fliG (AZ54_11120): flagellar motor switch protein FliG [K02410]
  AZ54_11115: flagellar assembly protein FliH [K02411]
  AZ54_11110: flagellar protein FliI [K02412; EC 7.4.2.8]
  AZ54_11105: flagellar export protein FliJ [K02413]
  AZ54_11100: flagellar protein [K02414]
  AZ54_11095: flagellar basal body protein FliL [K02415]
  AZ54_11090: flagellar motor switch protein FliM [K02416]
  AZ54_11085: flagellar motor switch protein FliN [K02417]
  AZ54_11080: flagellar protein [K02418]
  AZ54_11075: flagellar biosynthesis protein FliP [K02419]
  AZ54_11070: flagellar biosynthesis [K02420]
  AZ54_11065: flagellar biosynthesis protein FliR [K02421]
  flhA (AZ54_11040): flagellar biosynthesis protein FlhA [K02400]
  AZ54_11045: flagellar biosynthesis protein FlhB [K02401]
  flgA (AZ54_11300): flagellar basal body P-ring biosynthesis protein FlgA [K02386]
  flgB (AZ54_11290): flagellar basal body rod protein FlgB [K02387]
  flgC (AZ54_11285): flagellar basal body rod protein FlgC [K02388]
  flgD (AZ54_11280): flagellar basal body rod modification protein FlgD [K02389]
  AZ54_11275: flagellar hook protein FlgE [K02390]
  AZ54_11270: flagellar basal body rod protein FlgF [K02391]
  flgG (AZ54_11260): flagellar basal body rod protein FlgG [K02392]
  AZ54_11255: flagellar L-ring protein FlgH [K02393]
  AZ54_11250: flagellar P-ring protein FlgI [K02394]
  flgJ (AZ54_11245): flagellar rod assembly protein FlgJ [K02395]
  flgK (AZ54_11240): flagellar hook-associated protein FlgK [K02396]
  AZ54_11235: flagellar hook-associated protein FlgL [K02397]
  AZ54_11230: flagellin [K02406]
  AZ54_11225: flagellar protein [K02407]
  AZ54_11220: flagellar biosynthesis protein FliS [K02422]
  motC (AZ54_09865): flagellar motor protein [K02556]
  AZ54_21350: flagellar motor protein MotA [K02556]
  AZ54_09860: flagellar motor protein MotD [K02557]
  AZ54_21355: flagellar motor protein MotB [K02557]
  AZ54_11305: flagellar protein [K02398]
  AZ54_21995: RNA polymerase sigma factor RpoD [K03086]
  AZ54_11190: nitrogen regulation protein NR(I) [K10941]
  AZ54_18055: RNA polymerase sigma54 factor [K03092]
  AZ54_11200: RNA polymerase sigma54 factor [K03092]
  AZ54_11025: RNA polymerase sigma 70 [K02405]
